AGORA2 Enterococcus faecalis TX2137: Sphingolipid metabolism
Organism: Enterococcus faecalis TX2137
7 reactions and 10 genes.

reaction | equation | compartment | EC | gene rule | PMID
N-Acetyl-D-galactosaminyl-(N-acetylneuraminyl)-D-galactosyl-D-glucosylceramide Hydrolase | N-Acetyl-D-galactosaminyl-1,4-beta-N-acetylneuraminyl-2,3-alpha-D- galactosyl-1,4-beta-D-glucosylceramide + H2O ⇌ N-acetylneuraminate + GA2 | cytosol | - | HMPREF9494_RS09370 or HMPREF9494_RS05665 or HMPREF9494_RS06950 or WP_010710169.1 or HMPREF9494_RS05640 | -
(N-Acetylneuraminyl)-D-galactosyl-D-glucosylceramide hydrolase | beta-D-Galactosyl-1,4-beta-D-glucosylceramide + N-acetylneuraminate ⇌ alpha-N-acetylneuraminosyl-(2->3)-beta-D-galactosyl-(1->4)-beta-D-glucosylceramide(1-) + H2O | cytosol | - | HMPREF9494_RS05640 or WP_010710169.1 or HMPREF9494_RS09370 or HMPREF9494_RS05665 or HMPREF9494_RS06950 | -
beta-D-Galactosyl-1,4-beta-D-glucosylceramide galactohydrolase | beta-D-Galactosyl-1,4-beta-D-glucosylceramide + H2O ⇌ D-Galactose + D-glucosyl-N-acylsphingosine | cytosol | - | HMPREF9494_RS05055 or WP_002378410.1 | -
beta-D-Galactosyl-1,4-beta-D-glucosylceramide galactohydrolase | beta-D-Galactosyl-1,4-beta-D-glucosylceramide + H2O ⇌ beta D-Galactose + D-glucosyl-N-acylsphingosine | cytosol | - | HMPREF9494_RS05055 or WP_002378410.1 | -
Sphingomyelin Phosphodiesterase | H2O + sphingomyelin betaine → choline phosphate(1-) + N-acylsphingosine + H+ | cytosol | 3.1.4.12 | WP_002378739.1 or HMPREF9494_RS03785 | -
CMP-2-aminoethylphosphonate: N-Acylsphingosine 2-aminoethylphosphonate transferase | CMP-2-aminoethylphosphonate + N-acylsphingosine ⇌ CMP + Ceramide ciliatine + 2 H+ | cytosol | - | WP_002401823.1 | -
Sialidase, Cytosol (Neu2) | N-acetylneuraminosyl-D-galactosyl-N-acetyl-D-galactosaminyl-(N-acetylneuraminosyl)-D-galactosyl-D-glucosylceramide dianion + H2O → N-acetylneuraminate + ganglioside GM1 | cytosol | - | WP_010710169.1 or HMPREF9494_RS05640 or HMPREF9494_RS09370 or HMPREF9494_RS05665 or HMPREF9494_RS06950 | -

Genes: HMPREF9494_RS09370, HMPREF9494_RS05665, HMPREF9494_RS06950, WP_010710169.1, HMPREF9494_RS05640, WP_002401823.1, HMPREF9494_RS05055, WP_002378410.1, WP_002378739.1, HMPREF9494_RS03785